Path2Models BMID000000141136: Fatty acid degradation
Organism: Methanococcus maripaludis X1
3 reactions and 3 genes.
The model assigns no subsystems; reactions are grouped by the KEGG pathway of their KEGG reaction, so a group may be only a fragment of its pathway. Arrows are two-way because the pipeline did not curate directions.

1. butanoyl-CoA:acetyl-CoA C-butanoyltransferase (MNXR343_i), EC 2.3.1.155, 2.3.1.16, 2.3.1.9
   CoA + 3-oxohexanoyl-CoA <=> acetyl-CoA(4-) + butanoyl-CoA  (intracellular)
   Genes: GYY_RS06725
   KEGG R01177

2. Acetyl-CoA:acetyl-CoA C-acetyltransferase (MNXR341_i), EC 2.3.1.16, 2.3.1.9
   CoA + acetoacetyl-CoA(4-) <=> 2 acetyl-CoA(4-)  (intracellular)
   Genes: GYY_RS06725
   KEGG R00238

3. Aldehyde:NAD+ oxidoreductase (MNXR5569_i), EC 1.2.1.3, 1.2.1.5
   H2O + aldehyde + NAD(+) <=> 2 H(+) + NADH(2-) + fatty acid anion  (intracellular)
   Genes: MetaCyc_GH1C_1583_MONOMER or MetaCyc_GH1C_1647_MONOMER
   KEGG R00538, R00631

Genes: GYY_RS06725, MetaCyc_GH1C_1583_MONOMER, MetaCyc_GH1C_1647_MONOMER